Cardiolipin Biosynthesis CL(i-15:0/i-15:0/19:0/22:0) (PW599670)

Organism: Bos taurus
Category: Metabolic
Propagated by homology from PW451008

Summary
Cardiolipin (CL) is an important component of the inner mitochondrial membrane where it constitutes about 20% of the total lipid composition. It is essential for the optimal function of numerous enzymes that are involved in mitochondrial energy metabolism (Wikipedia). Cardiolipin biosynthesis occurs mainly in the mitochondria, but there also exists an alternative synthesis route for CDP-diacylglycerol that takes place in the endoplasmic reticulum. This second route may supplement this pathway. All membrane-localized enzymes are coloured dark green in the image. First, dihydroxyacetone phosphate (or glycerone phosphate) from glycolysis is used by the cytosolic enzyme glycerol-3-phosphate dehydrogenase [NAD(+)] to synthesize sn-glycerol 3-phosphate. Second, the mitochondrial outer membrane enzyme glycerol-3-phosphate acyltransferase esterifies an acyl-group to the sn-1 position of sn-glycerol 3-phosphate to form 1-acyl-sn-glycerol 3-phosphate (lysophosphatidic acid or LPA). Third, the enzyme 1-acyl-sn-glycerol-3-phosphate acyltransferase converts LPA into phosphatidic acid (PA or 1,2-diacyl-sn-glycerol 3-phosphate) by esterifying an acyl-group to the sn-2 position of the glycerol backbone. PA is then transferred to the inner mitochondrial membrane to continue cardiolipin synthesis. Fourth, magnesium-dependent phosphatidate cytidylyltransferase catalyzes the conversion of PA into CDP-diacylglycerol. Fifth, CDP-diacylglycerol--glycerol-3-phosphate 3-phosphatidyltransferase synthesizes phosphatidylglycerophosphate (PGP). Sixth, phosphatidylglycerophosphatase and protein-tyrosine phosphatase dephosphorylates PGP to form phosphatidylglycerol (PG). Last, cardiolipin synthase catalyzes the synthesis of cardiolipin by transferring a phosphatidyl group from a second CDP-diacylglycerol to PG. It requires a divalent metal cation cofactor.

Proteins
Glycerol-3-phosphate dehydrogenase [NAD(+)], cytoplasmic (GPD1, Q5EA88); Glycerol-3-phosphate dehydrogenase [NAD(+)], cytoplasmic (GPD1, Q2HJE6); Phosphatidate cytidylyltransferase 2 (CDS2, A0JNC1); CDP-diacylglycerol--glycerol-3-phosphate 3-phosphatidyltransferase, mitochondrial (PGS1, Q2KJ28); Glycerol-3-phosphate acyltransferase; 1-Acyl-sn-glycerol-3-phosphate acyltransferase epsilon; Phosphatidylglycerophosphatase and protein-tyrosine phosphatase 1; Cardiolipin synthase

Genes in the diagram
GPAM, AGPAT4, PTPMT1, CRLS1

Metabolites
CDP-DG(i-15:0/i-15:0); Coenzyme A; Cytidine monophosphate; Cytidine triphosphate; Dihydroxyacetone phosphate; Glycerol 3-phosphate; Hydrogen Ion; Isopentadecanoyl-CoA; LysoPA(i-15:0/0:0); NAD; NADH; PA(i-15:0/i-15:0); PG(16:0/16:0); Phosphate; Pyrophosphate; Water

Reactions among these elements
1. Dihydroxyacetone phosphate + NADH => Glycerol 3-phosphate + NAD; catalysed by Glycerol-3-phosphate dehydrogenase [NAD(+)], cytoplasmic (GPD1)
2. Isopentadecanoyl-CoA + Glycerol 3-phosphate => Coenzyme A + LysoPA(i-15:0/0:0); catalysed by Glycerol-3-phosphate acyltransferase